Gut microbiome atlas model msp_0535: Alanine, aspartate and glutamate metabolism
Organism: Prevotellaceae bacterium CIM:MAG 724 (metagenomic species pangenome msp_0535)
12 reactions.
The model file names no subsystems; reactions are grouped by the subsystem or pathway that their identifiers have in BiGG, VMH, KEGG or MetaCyc, so a group may be only a fragment of its pathway.

reaction | equation | compartment | EC | gene rule | PMID
L-Glutamate:NADP+ oxidoreductase (deaminating) | NADPH + NH3 + 2-Oxoglutarate + H+ => H2O + NADP + L-Glutamate | cytosol | 1.4.1.3, 1.4.1.4 | - | -
L-Glutamate:ammonia ligase (ADP-forming) | ATP + NH3 + L-Glutamate => ADP + Phosphate + L-Glutamine + H+ | cytosol | 6.3.1.2 | - | -
L-Glutamate:NADP+ oxidoreductase (transaminating) | NADPH + 2-Oxoglutarate + L-Glutamine + H+ => NADP + 2 L-Glutamate | cytosol | 1.4.1.13 | - | -
L-Aspartate:2-oxoglutarate aminotransferase | 2-Oxoglutarate + L-Aspartate <=> L-Glutamate + Oxaloacetate | cytosol | 2.6.1.1 | - | -
4-Aminobutanoate:2-oxoglutarate aminotransferase | 2-Oxoglutarate + GABA <=> L-Glutamate + 4-Oxobutanoate | cytosol | 2.6.1.19 | - | -
L-Glutamine amidohydrolase | H2O + L-Glutamine => NH3 + L-Glutamate | cytosol | 3.5.1.2, 3.5.1.38, 6.3.5.5 | - | -
L-aspartate:L-glutamine amido-ligase (AMP-forming) | H2O + ATP + L-Aspartate + L-Glutamine => PPi + AMP + L-Glutamate + L-Asparagine | cytosol | 6.3.5.4 | - | -
L-Asparagine amidohydrolase | H2O + L-Asparagine => NH3 + L-Aspartate | cytosol | 3.5.1.1, 3.5.1.38 | - | -
L-Aspartic acid:oxygen oxidoreductase (deaminating) | H2O + O2 + L-Aspartate => NH3 + H2O2 + Oxaloacetate | cytosol | 1.4.3.2, 1.4.3.16 | - | -
L-Aspartate:ammonia ligase (AMP-forming) | ATP + NH3 + L-Aspartate => PPi + AMP + L-Asparagine | cytosol | 6.3.1.1 | - | -
L-Citrulline:L-aspartate ligase (AMP-forming) | ATP + L-Aspartate + Citrulline <=> PPi + AMP + L-Argininosuccinate | cytosol | 6.3.4.5 | - | -
N-(L-Argininosuccinate) arginie-lyase | L-Argininosuccinate => L-Arginine + Fumarate | cytosol | 4.3.2.1 | - | -